One subsystem of phaeogem Ectocarpus sp6 SP, a genome-scale metabolic model of Ectocarpus: 5 reactions and 9 genes.

- 5-methyltetrahydropteroyl tri-L-glutamate + L-homocysteine => tetrahydropteroyl tri-L-glutamate + L-methionine in the cytosol. 5-methyltetrahydropteroyltri-L-glutamate:L-homocysteine S-methyltransferase, encoded by (Ecto_sp6_S_contig64_15281_1) or (Ecto_sp6_S_contig16_4378_1 and Ecto_sp6_S_contig16_4377_1).
- L-homoserine + ATP => O-phospho-L-homoserine + ADP + H+ in the cytosol. ATP:L-homoserine O-phosphotransferase, encoded by (Ecto_sp6_S_contig20_6210_1) or (Ecto_sp6_S_contig76_16749_1).
- L-cysteine + O-phospho-L-homoserine => L-cystathionine + phosphate in the cytosol. cystathionine gamma-synthase, encoded by (Ecto_sp6_S_contig90_18344_1) or (Ecto_sp6_S_contig34_10177_1) or (Ecto_sp6_S_contig12_2079_1).
- 2-aminoprop-2-enoate => 2-iminopropanoate in the cytosol. RXN-15124, no gene assigned.
- 2-iminopropanoate + H2O => pyruvate + ammonium in the cytosol. RXN-15127, encoded by Ecto_sp6_S_contig75_16571_1.

Subsystem: L-methionine biosynthesis II (plants)